# Cardiolipin Biosynthesis CL(10:0/15:1(11Z)/15:1(11Z)/24:1(11Z)) (SMP0004110, PW004908)

Organism: Saccharomyces cerevisiae
Category: Metabolite Pathway / Metabolic

## Summary
The biosynthesis of cardiolipin (CL) begins in the endoplasmic reticulum. Glycerone phosphate interacts with an NADPH resulting in the release of NADP and glycerol 3-phosphate. Glycerol 3-phosphate reacts with glycerol-3-phosphate O-acyltransferase resulting in the release of 1-acyl-sn-glycerol 3-phosphate (lysophosphatidic acid or LysoPA). The resulting compound reacts with an acyl-CoA via lysophosphatidate acyltransferase, resulting in the release of a phosphatidic acid (PA or 1,2-diacyl-sn-glycerol 3-phosphate). Phosphatidic acid is transported to the mitochondrial outer membrane. Once in, it gets transported into the mitochondrial inner membrane. The phosphatidic acid reacts with cytidine triphosphate through a phosphatidate cytidyltransferase resulting in the release of a CDP-diacylglycerol (CDP-DG). The resulting compound reacts with a glycerol 3-phosphate through a CDP-diacylglycerol-glycerol-3-phosphate 3-phosphatidyltransferase resulting in the release of cytidine monophosphate and phosphatidylglycerophosphate (PGP). PGP reacts with phosphatidylglycerophosphatase GEP4 resulting in the release of phosphatidylglycerol (PG). PG reacts with a CDP-DG through a cardiolipin synthase resulting in the release of CL and cytidine monophosphate. Cardiolipin remodelling begins with the removal of an acyl chain to form 1-monolysocardiolipin (1-MLCL) via the lipase Cld1p. This is followed by the enzyme Taz1p transferring an acyl chain from a phospholipid (e.g. phosphatidylcholine) to reform cardiolipin.

## Steps
1. Hydrogen Ion + Glycerone phosphate + NADPH => NADP + Glycerol 3-phosphate
2. (2E)-Hexadecenoyl-CoA + Glycerol 3-phosphate => Coenzyme A + 1-palmitoylglycerol 3-phosphate; catalyst: Glycerol-3-phosphate O-acyltransferase (GPT2, SCT1)
3. Palmityl-CoA + 1-palmitoylglycerol 3-phosphate => Coenzyme A + PA(10:0/15:1(11Z)); catalyst: oleoyl-CoA: lysophosphatidate acyltransferase (LOA1, ALE1, TGL4, SLC1, TGL5)
4. Transport: PA(10:0/15:1(11Z)) [Mitochondrial Outer Membrane] => PA(10:0/15:1(11Z)) [Inner Membrane]; transporter: Ups1/Mdm35p heterodimer (UPS1, MDM35)
5. Transport: PA(10:0/15:1(11Z)) [Endoplasmic Reticulum] => PA(10:0/15:1(11Z)) [Mitochondrial Outer Membrane]; transporter: ERMES COMPLEX (MMM1, MDM12, MDM10, MDM34)
6. Cytidine triphosphate + Hydrogen Ion + PA(10:0/15:1(11Z)) => Pyrophosphate + CDP-DG(10:0/15:1(11Z)); catalyst: Phosphatidate cytidylyltransferase (CDS1, TAM41); EC 2.7.7.41
7. Glycerol 3-phosphate + CDP-DG(10:0/15:1(11Z)) => Cytidine monophosphate + PGP(16:0/16:0) + Hydrogen Ion; catalyst: CDP-diacylglycerol--glycerol-3-phosphate 3-phosphatidyltransferase (PGS1); EC 2.7.8.5
8. Water + PGP(16:0/16:0) => PG(16:0/16:0) + Phosphate; catalyst: Phosphatidylglycerophosphatase GEP4, mitochondrial (GEP4); EC 3.1.3.27
9. PG(16:0/16:0) + CDP-DG(15:1(11Z)/24:1(11Z)) => Cytidine monophosphate + Hydrogen Ion + CL(10:0/15:1(11Z)/15:1(11Z)/24:1(11Z)); catalyst: Cardiolipin synthase (CMP-forming) (CRD1); EC 2.7.8.41
10. CL(10:0/15:1(11Z)/15:1(11Z)/24:1(11Z)) => CL(10:0/15:1(11Z)/15:1(11Z)/24:1(11Z)) (the change is not specified)
11. CL(10:0/15:1(11Z)/15:1(11Z)/24:1(11Z)) => 1-MLCL(0:0/16:0/16:0/16:0); catalyst: lipase Cldp1 (CENPK1137D_3078)
12. 1-MLCL(0:0/16:0/16:0/16:0) => 2-MLCL(16:0/16:0/16:0/0:0)
13. 2-MLCL(16:0/16:0/16:0/0:0) => 2-MLCL(16:0/16:0/16:0/0:0) (the change is not specified)
14. 2-MLCL(16:0/16:0/16:0/0:0) => CL(10:0/15:1(11Z)/15:1(11Z)/24:1(11Z)); catalyst: transacylase Taz1p (CENPK1137D_1833)

## Proteins
Glycerol-3-phosphate O-acyltransferase 2 (GPT2, P36148); Glycerol-3-phosphate O-acyltransferase 1 (SCT1, P32784); acyl-CoA:lyso-phospholipid acyltransferase (ALE1, Q08548); Probable 1-acyl-sn-glycerol-3-phosphate acyltransferase (SLC1, P33333); Lipase 4 (TGL4, P36165); Lysophosphatidic acid:oleoyl-CoA acyltransferase 1 (LOA1, Q06508); Lipase 5 (TGL5, Q12043); CDP-diacylglycerol--glycerol-3-phosphate 3-phosphatidyltransferase (PGS1, P25578); Phosphatidate cytidylyltransferase, mitochondrial (TAM41, P53230); Phosphatidylglycerophosphatase GEP4, mitochondrial (GEP4, P38812); Protein UPS1, mitochondrial (UPS1, Q05776); Mitochondrial distribution and morphology protein 34 (MDM34, P53083); Phosphatidate cytidylyltransferase (CDS1, P38221); Mitochondrial distribution and morphology protein 35 (MDM35, O60200); Maintenance of mitochondrial morphology protein 1 (MMM1, P41800); Mitochondrial distribution and morphology protein 10 (MDM10, P18409); Mitochondrial distribution and morphology protein 12 (MDM12, Q92328); Cardiolipin synthase (CMP-forming) (CRD1, Q07560); lipase Cldp1 (CENPK1137D_3078, N1P9W4); transacylase Taz1p (CENPK1137D_1833, N1NWI7)

## Metabolites
(2E)-Hexadecenoyl-CoA; 1-MLCL(0:0/16:0/16:0/16:0); 1-palmitoylglycerol 3-phosphate; 2-MLCL(16:0/16:0/16:0/0:0); CDP-DG(10:0/15:1(11Z)); CDP-DG(15:1(11Z)/24:1(11Z)); CL(10:0/15:1(11Z)/15:1(11Z)/24:1(11Z)); Coenzyme A; Cytidine monophosphate; Cytidine triphosphate; Glycerol 3-phosphate; Glycerone phosphate; Hydrogen Ion; NADP; NADPH; PA(10:0/15:1(11Z)); PG(16:0/16:0); PGP(16:0/16:0); Palmityl-CoA; Phosphate; Pyrophosphate; Water

## References
PMID 8196651, PMID 7961476, PMID 15210723, PMID 7476212, PMID 8789261, PMID 9169874, PMID 11544256, PMID 8196765, PMID 24374639, PMID 7608137, PMID 1332308, PMID 8972579, PMID 8203164